B_fragilis_NCTC9343 (cumbof/muODE): sucrose degradation II (sucrose synthase)
Organism: an organism or community that the file does not name
12 reactions and 4 genes.

- ATP + D-Fructose → H+ + ADP + D-fructose-6-phosphate in the cytosol. ATP:D-fructose 6-phosphotransferase (EC 2.7.1.1, 2.7.1.2), encoded by NC_003228_3_484. KEGG R00760; MetaNetX MNXR106668.
- D-glucose-6-phosphate ⇌ D-fructose-6-phosphate in the cytosol. D-glucose-6-phosphate aldose-ketose-isomerase (EC 5.3.1.9), encoded by NC_003228_3_3541 or NC_003228_3_78. KEGG R00771; MetaNetX MNXR106678.
- beta-D-Glucose 6-phosphate ⇌ D-fructose-6-phosphate in the cytosol. beta-D-Glucose 6-phosphate ketol-isomerase (EC 5.3.1.9), encoded by NC_003228_3_3541 or NC_003228_3_78.
- Glucose-1-phosphate ⇌ D-glucose-6-phosphate in the cytosol. alpha-D-Glucose 1-phosphate 1,6-phosphomutase (EC 5.4.2.2), encoded by NC_003228_3_1327. KEGG R08639; MetaNetX MNXR102548.
- D-glucose-6-phosphate ⇌ beta-D-Glucose 6-phosphate in the cytosol. alpha-D-Glucose 6-phosphate ketol-isomerase (EC 5.3.1.9), encoded by NC_003228_3_3541 or NC_003228_3_78.
- Glucose-1-phosphate ⇌ beta-D-Glucose 6-phosphate in the cytosol. alpha-D-glucose 1,6-phosphomutase (EC 5.4.2.2), encoded by NC_003228_3_1327.
- Ribose 1-phosphate ⇌ ribose-5-phosphate in the cytosol. D-Ribose 1,5-phosphomutase (EC 5.4.2.2), encoded by NC_003228_3_1327. MetaNetX MNXR106810.
- alpha-D-Hexose 1-phosphate ⇌ alpha-D-Hexose 6-phosphate in the cytosol. alpha-D-Hexose 1-phosphate 1,6-phosphomutase (EC 5.4.2.2), encoded by NC_003228_3_1327. KEGG R03319; MetaNetX MNXR108091.
- ATP + D-Fructose → H+ + ADP + 6-O-phosphonato-beta-D-fructofuranose in the cytosol. ATP:D-fructose 6-phosphotransferase (EC 2.7.1.1, 2.7.1.2), encoded by NC_003228_3_484.
- 6-O-phosphonato-alpha-D-glucopyranose ⇌ 6-O-phosphonato-beta-D-fructofuranose in the cytosol. alpha-D-Glucose 6-phosphate ketol-isomerase (EC 5.3.1.9), encoded by NC_003228_3_3541 or NC_003228_3_78.
- Ribose 1-phosphate ⇌ alpha-D-Ribose 5-phosphate in the cytosol. D-Ribose 1,5-phosphomutase (EC 5.4.2.2), encoded by NC_003228_3_1327.
- ATP + FRUCTOSE → H+ + ADP + 6-O-phosphonato-beta-D-fructofuranose in the cytosol. ATP:D-fructose 6-phosphotransferase (EC 2.7.1.1, 2.7.1.2), encoded by NC_003228_3_484.

Genes: NC_003228_3_484, NC_003228_3_3541, NC_003228_3_78, NC_003228_3_1327